One subsystem of 1316254.3 (emmamglass/PATHGENN), a genome-scale metabolic model of Veillonella parvula HSIVP1: 13 reactions and 17 genes.
The model file names no subsystems; reactions are grouped by the subsystem or pathway that their identifiers have in BiGG, VMH, KEGG or MetaCyc, so a group may be only a fragment of its pathway.
Identifiers like hpr:PARA_03980 are KEGG genes, often of other species, which seem to stand in for this genome's matching genes.

1. NAD diphosphatase, EC 3.6.1.22, 3.6.1.9
   H2O + NAD => AMP + 2 H+ + Nicotinamide ribonucleotide  (cytosol)
   Genes: hpr:PARA_03980 or nhi:B1s21160_05155

2. Atp:Nicotinamide-Nucleotide Adenylyltransferase, Nucleus, EC 2.7.7.1, 2.7.7.18
   Nicotinamide ribonucleotide + ATP <=> NAD + PPi  (cytosol)
   Genes: smf:Smon_0517 or mul:MUL_3692 or vpr:Vpar_0815 or clt:CM240_1495

3. ATP:N-ribosylnicotinamide 5'-phosphotransferase, EC 2.7.1.22
   N-Ribosylnicotinamide + ATP <=> ADP + H+ + Nicotinamide ribonucleotide  (cytosol)
   Genes: smf:Smon_0517

4. Nicotinamide-D-ribonucleotide amidohydrolase, EC 3.5.1.42
   H2O + Nicotinamide ribonucleotide <=> NH3 + Nicotinate ribonucleotide  (cytosol)
   Genes: vpr:Vpar_1200

5. Atp:Nicotinamide-Nucleotide Adenylyltransferase, Nucleus, EC 2.7.7.1, 2.7.7.18
   Nicotinate ribonucleotide + ATP => Deamido-NAD + PPi  (cytosol)
   Genes: smf:Smon_0517 or mul:MUL_3692 or vpr:Vpar_0815 or clt:CM240_1495

6. Nad(+) Synthetase, EC 6.3.1.5, 6.3.5.1
   ATP + NH3 + Deamido-NAD => NAD + PPi + AMP + 2 H+  (cytosol)
   Genes: vpr:Vpar_0277

7. Deamino-NAD+ nucleotidohydrolase, EC 3.6.1.22, 3.6.1.9
   H2O + Deamido-NAD <=> AMP + 2 H+ + Nicotinate ribonucleotide  (cytosol)
   Genes: hpr:PARA_03980 or nhi:B1s21160_05155

8. Nicotinate Phosphoribosyltransferase, EC 2.4.2.11
   PPi + Nicotinate ribonucleotide <=> PRPP + Niacin  (cytosol)
   Genes: aaxa:NCTC10138_01451 or vpr:Vpar_0276

9. nicotinate:NADP+ 6-oxidoreductase (hydroxylating), EC 1.17.1.5
   Niacin + H2O + NADP <=> 6-Hydroxynicotinate + NADPH + H+  (cytosol)
   Genes: dor:Desor_1381

10. Nicotinamidase, EC 3.5.1.19, 3.5.1.4
   Nicotinamide + H2O <=> NH3 + Niacin  (cytosol)
   Genes: vpr:Vpar_1723

11. Nicotinate D-ribonucleotide phosphohydrolase, EC 3.1.3.5
   H2O + Nicotinate ribonucleotide => Nicotinate D-ribonucleoside + Phosphate  (cytosol)
   Genes: lys:LBYS11_07040 or vpr:Vpar_1049 or bana:BARAN1_0251 or bpf:BpOF4_05935

12. Nicotinamide ribonucleotide phosphohydrolase, EC 3.1.3.5
   H2O + Nicotinamide ribonucleotide <=> Phosphate + N-Ribosylnicotinamide  (cytosol)
   Genes: lys:LBYS11_07040 or vpr:Vpar_1049 or bana:BARAN1_0251 or bpf:BpOF4_05935

13. Rxnbwi-19.X, EC 2.7.1.23
   ATP + NAD <=> NADP + ADP + H+  (cytosol)
   Genes: vpr:Vpar_0924

Subsystem: Nicotinate and nicotinamide metabolism